SRR9205966.asm1 (Gibbons-Lab/2021_microbiome_course_data): Reactions with no subsystem
Organism: an organism or community that the file does not name
27 reactions and 21 genes.

reaction | equation | compartment | EC | gene rule | PMID
AALDH: Aryl alcohol dehydrogenase | NADH + Phenylacetaldehyde <=> NAD+ + Phenylethyl alcohol | cytosol | - | - | -
AIRCra: Phosphoribosylaminoimidazole carboxylase | 5-amino-1-(5-phospho-D-ribosyl)imidazole + ATP + CO2 + H2O => 5-Carboxyamino-1-(5-phospho-D-ribosyl)imidazole + ADP + 2 H+ + Phosphate | cytosol | - | k141_17_14 | -
AIRCrb: Phosphoribosylaminoimidazole carboxymutase | 5-Carboxyamino-1-(5-phospho-D-ribosyl)imidazole => 5-amino-1-(5-phospho-D-ribosyl)imidazole-4-carboxylate | cytosol | - | k141_17_13 | -
ALAD_L2: L-alanine dehydrogenase | 2 H+ + NADH + Ammonia + Pyruvate => L-Alanine + H2O + NAD+ | cytosol | - | k141_72_4 | -
Growth: Biomass reaction | 0.000223 10-Formyltetrahydrofolate + 0.513689 L-Alanine + 0.000223 S-Adenosyl-L-methionine + 0.295792 L-Arginine + 0.241055 L-Asparagine + 0.241055 L-Aspartate + 54.1248 ATP + 0.005205 Calcium + 0.005205 Chloride + 0.000576 CoA + 0.0001 Co2+ + 0.133508 CTP + 0.000709 Copper + 0.09158 L-Cysteine + 0.026166 DATP + 0.027017 DCTP + 0.027017 DGTP + 0.026166 DTTP + 0.000223 FAD + 0.006715 Fe2+ + 0.007808 Iron (Fe3+) + 0.26316 L-Glutamine + 0.26316 L-Glutamate + 0.612638 Glycine + 0.215096 GTP + 48.6015 H2O + 0.094738 L-Histidine + 0.290529 L-Isoleucine + 0.195193 Potassium + 0.450531 L-Leucine + 0.343161 L-Lysine + 0.153686 L-Methionine + 0.008675 Magnesium + 0.000223 5,10-Methylenetetrahydrofolate + 0.000691 Manganese + 0.0001 Menaquinol 8 + 0.001831 NAD+ + 0.000447 NADP+ + 0.185265 L-Phenylalanine + 0.221055 L-Proline + 0.000223 Pyridoxal 5'-phosphate + 0.000223 Riboflavin C17H20N4O6 + 0.215792 L-Serine + 0.004338 Sulfate + 0.000223 5,6,7,8-Tetrahydrofolate + 0.000223 Thiamine diphosphate + 0.253687 L-Threonine + 0.056843 L-Tryptophan + 0.137896 L-Tyrosine + 0.1 Undecaprenyl-diphospho-N-acetylmuramoyl-(N-acetylglucosamine)-L-ala-D-glu-meso-2,6-diaminopimeloyl-D-ala-D-ala + 0.144104 UTP + 0.423162 L-Valine + 0.000341 Zinc => 53.95 ADP + 53.95 H+ + 53.9457 Phosphate + 0.773903 Diphosphate | cytosol | - | - | -
ASPO5_2: L-aspartate oxidase (deaminating; oxaloacetate) | L-Aspartate + H2O + O2 => Hydrogen peroxide + H+ + Ammonia + Oxaloacetate | cytosol | - | k141_50_56 | -
CATpp: Catalase  periplasm | 2 Hydrogen peroxide => 2 H2O + O2 | periplasm | - | k141_14_38 | -
CTPS1_2: CTP synthase (NH3) | ATP + Ammonia + UTP => ADP + CTP + H+ + Phosphate | cytosol | - | k141_12_67 | -
FGFT | N2-Formyl-N1-(5-phospho-D-ribosyl)glycinamide + 2 H+ + 5,6,7,8-Tetrahydrofolate => N1-(5-Phospho-D-ribosyl)glycinamide + H2O + 5,10-Methenyltetrahydrofolate | cytosol | - | k141_17_19 or k141_47_37 | -
FRDx: Fumarate reductase NADH | Fumarate + H+ + NADH => NAD+ + Succinate | cytosol | - | k141_1_72 | -
GALM: Aldose 1 epimerase | D-Galactose <=> Alpha D galactose | cytosol | - | k141_14_56 | -
GALK2: Galactokinase | Alpha D galactose + ATP => ADP + Alpha-D-Galactose 1-phosphate + H+ | cytosol | - | k141_30_6 | -
GLNS_1: Glutamine synthetase | ATP + L-Glutamate + Ammonia => ADP + L-Glutamine + Phosphate | cytosol | - | k141_29_27 | -
GLUTRS_2: Glutamyl tRNA synthetase | ATP + L-Glutamate + TRNA (Glu) => AMP + L-Glutamyl-tRNA(Glu) + Diphosphate | cytosol | - | k141_14_57 | -
GOR1: Glycine oxidoreductase (NADH) | Glyoxylate + 2 H+ + NADH + Ammonia => Glycine + H2O + NAD+ | cytosol | - | k141_72_4 | -
HISTDa_1: Histidinol dehydrogenase | L-Histidinol + NAD+ => 2 H+ + L-Histidinal + NADH | cytosol | - | k141_49_29 | -
HISTDb_1: Histidinal dehydrogenase | H2O + L-Histidinal + NAD+ => H+ + L-Histidine + NADH | cytosol | - | k141_49_29 | -
MECDPDH3_syn: 2C-methyl-D-erythritol 2,4 cyclodiphosphate dehydratase (FRDX) | 2-C-methyl-D-erythritol 2,4-cyclodiphosphate + 2 Reduced ferredoxin + H+ => 2 Oxidized ferredoxin + 1-hydroxy-2-methyl-2-(E)-butenyl 4-diphosphate + H2O | cytosol | - | k141_23_46 | -
NADHPO: NADH peroxidase | Hydrogen peroxide + H+ + NADH => 2 H2O + NAD+ | cytosol | 1.11.1.1 | k141_23_40 and k141_23_41 | -
NOX: NADH oxidase | H+ + NADH + O2 => Hydrogen peroxide + NAD+ | cytosol | 1.6.3.1, 1.6.3.3 | k141_72_20 | -
PDC | 2-(alpha-Hydroxyethyl)thiamine diphosphate <=> Acetaldehyde + Thiamine diphosphate | cytosol | - | - | -
ACLSa_1: Pyruvate acetaldehydetransferase (decarboxylating) | 2 H+ + Pyruvate + Thiamine diphosphate => 2-(alpha-Hydroxyethyl)thiamine diphosphate + CO2 | cytosol | - | k141_37_32 | -
ACHBS2: 2-aceto-2-hydroxybutanoate synthase | 2-(alpha-Hydroxyethyl)thiamine diphosphate + 2-Oxobutanoate => (S)-2-Aceto-2-hydroxybutanoate + H+ + Thiamine diphosphate | cytosol | - | k141_37_32 | -
ACLSb_1: Acetolactate synthase | 2-(alpha-Hydroxyethyl)thiamine diphosphate + Pyruvate => (S)-2-Acetolactate + H+ + Thiamine diphosphate | cytosol | - | k141_37_32 | -
PPTHpp: Phosphonate hydrogenase (periplasm) | H2O + Phosphonate => Hydrogen + Phosphate | periplasm | - | k141_40_29 | -
PREN: Prenyl transferase | Farnesyl diphosphate + 4 Isopentenyl diphosphate => All-trans-Heptaprenyl diphosphate + 4 Diphosphate | cytosol | - | k141_42_60 | -
UREA_1: Urease | H2O + Urea => CO2 + 2 Ammonia | cytosol | - | - | -